Glycerophospholipid metabolism in Salmonella enterica subsp arizonae serovar 62 z4 z23 (part 2 of 2)
Subsystem of AGORA2 Salmonella enterica subsp arizonae serovar 62 z4 z23, a genome-scale metabolic model of Salmonella enterica subsp arizonae serovar 62 z4 z23, version 2.01. It holds 190 reactions and 28 genes.

99. anteisoheptadecanoyl-Phosphatidylglycerophosphate phosphohydrolase (PGPPAI17), EC 3.1.3.27
   Water + Phosphatidylglycerophosphate (14-methyl-hexadecanoyl, anteiso-C17) → Phosphatidylglycerol (14-methyl-hexadecanoyl, anteiso-C17) + hydrogenphosphate  (cytosol)
   Genes: SARI_RS11715 or SARI_RS05800
   MetaNetX MNXR28723

100. anteisoheptadecanoyl-CDPdiacylglycerol-serine O-phosphatidyltransferase (PSSAAI17), EC 2.7.8.8
   CDP-1,2-dianteisoheptadecanoylglycerol (14-methyl-hexadecanoyl, anteiso-C17) + L-serine → CMP + proton + Phosphatidylserine (14-methyl-hexadecanoyl, anteiso-C17)  (cytosol)
   Genes: SARI_RS01260
   MetaNetX MNXR28684

101. anteisoheptadecanoyl-phosphatidylserine decarboxylase (PSDAI17), EC 4.1.1.65
   proton + Phosphatidylserine (14-methyl-hexadecanoyl, anteiso-C17) → Carbon dioxide + Phosphatidylethanolamine (14-methyl-hexadecanoyl, anteiso-C17)  (cytosol)
   Genes: SARI_RS15320
   MetaNetX MNXR28690

102. isotetradecanoyl-glycerol-3-phosphate O-acyltransferase (G3PATI14), EC 2.3.1.15
   Glycerol 3-phosphate + proton + fa1coa,Iso-C14:0 CoA Isotetradecanoyl-CoA → 1-isotetradecanoyl-sn-glycerol 3-phosphate (12-methyl-tridecanoyl, iso-C14) + Coenzyme A  (cytosol)
   Genes: SARI_RS16095 or (SARI_RS08405 and SARI_RS20700)
   MetaNetX MNXR28664

103. isotetradecanoyl-1-acylglycerol-3-phosphate O-acyltransferase (ACOAAGPATI14), EC 2.3.1.51
   1-isotetradecanoyl-sn-glycerol 3-phosphate (12-methyl-tridecanoyl, iso-C14) + fa1coa,Iso-C14:0 CoA Isotetradecanoyl-CoA → Coenzyme A + proton + 1,2-diisotetradecanoyl-sn-glycerol 3-phosphate (12-methyl-tridecanoyl, iso-C14)  (cytosol)
   Genes: SARI_RS20855
   MetaNetX MNXR28673

104. isotetradecanoyl-phosphatidate cytidylyltransferase (DASYNI14), EC 2.7.7.41
   CTP + proton + 1,2-diisotetradecanoyl-sn-glycerol 3-phosphate (12-methyl-tridecanoyl, iso-C14) → CDP-1,2-diisotetradecanoylglycerol (12-methyl-tridecanoyl, iso-C14) + Diphosphate  (cytosol)
   Genes: SARI_RS12995
   MetaNetX MNXR80503

105. isotetradecanoyl-CDPdiacylglycerolsn-glycerol-3-phosphate 3-phosphatidyltransferase (PGSAI14), EC 2.7.8.5
   CDP-1,2-diisotetradecanoylglycerol (12-methyl-tridecanoyl, iso-C14) + Glycerol 3-phosphate → CMP + proton + Phosphatidylglycerophosphate (12-methyltridecanoyl, iso-C14)  (cytosol)
   Genes: SARI_RS04600 or SARI_RS06210
   MetaNetX MNXR28718

106. isotetradecanoyl-Phosphatidylglycerophosphate phosphohydrolase (PGPPI14), EC 3.1.3.27
   Water + Phosphatidylglycerophosphate (12-methyltridecanoyl, iso-C14) → Phosphatidylglycerol (12-methyltridecanoyl, iso-C14) + hydrogenphosphate  (cytosol)
   Genes: SARI_RS11715 or SARI_RS05800
   MetaNetX MNXR28724

107. isotetradecanoyl-CDPdiacylglycerol-serine O-phosphatidyltransferase (PSSAI14), EC 2.7.8.8
   CDP-1,2-diisotetradecanoylglycerol (12-methyl-tridecanoyl, iso-C14) + L-serine → CMP + proton + Phosphatidylserine (12-methyl-tridecanoyl, iso-C14)  (cytosol)
   Genes: SARI_RS01260
   MetaNetX MNXR28685

108. isotetradecanoyl-phosphatidylserine decarboxylase (PSDI14), EC 4.1.1.65
   proton + Phosphatidylserine (12-methyl-tridecanoyl, iso-C14) → Carbon dioxide + Phosphatidylethanolamine (12-methyl-tridecanoyl, iso-C14)  (cytosol)
   Genes: SARI_RS15320
   MetaNetX MNXR28691

109. isopentadecanoyl-glycerol-3-phosphate O-acyltransferase (G3PATI15), EC 2.3.1.15
   Glycerol 3-phosphate + proton + fa3coa,Iso-C15:0 CoA Isopentadecanoyl-CoA → 1-isopentadecanoyl-sn-glycerol 3-phosphate (13-methyl-tetradecanoyl, iso-C15) + Coenzyme A  (cytosol)
   Genes: SARI_RS16095 or (SARI_RS08405 and SARI_RS20700)
   MetaNetX MNXR28665

110. isopentadecanoyl-1-acylglycerol-3-phosphate O-acyltransferase (ACOAAGPATI15), EC 2.3.1.51
   1-isopentadecanoyl-sn-glycerol 3-phosphate (13-methyl-tetradecanoyl, iso-C15) + fa3coa,Iso-C15:0 CoA Isopentadecanoyl-CoA → Coenzyme A + proton + 1,2-diisopentadecanoyl-sn-glycerol 3-phosphate (13-methyl-tetradecanoyl, iso-C15)  (cytosol)
   Genes: SARI_RS20855
   MetaNetX MNXR28674

111. isopentadecanoyl-phosphatidate cytidylyltransferase (DASYNI15), EC 2.7.7.41
   CTP + proton + 1,2-diisopentadecanoyl-sn-glycerol 3-phosphate (13-methyl-tetradecanoyl, iso-C15) → CDP-1,2-diisopentadecanoylglycerol (13-methyl-tetradecanoyl, iso-C15) + Diphosphate  (cytosol)
   Genes: SARI_RS12995
   MetaNetX MNXR80504

112. isopentadecanoyl-CDPdiacylglycerolsn-glycerol-3-phosphate 3-phosphatidyltransferase (PGSAI15), EC 2.7.8.5
   CDP-1,2-diisopentadecanoylglycerol (13-methyl-tetradecanoyl, iso-C15) + Glycerol 3-phosphate → CMP + proton + Phosphatidylglycerophosphate (13-methyltetradecanoyl, iso-C15)  (cytosol)
   Genes: SARI_RS06210 or SARI_RS04600
   MetaNetX MNXR28719

113. isopentadecanoyl-Phosphatidylglycerophosphate phosphohydrolase (PGPPI15), EC 3.1.3.27
   Water + Phosphatidylglycerophosphate (13-methyltetradecanoyl, iso-C15) → Phosphatidylglycerol (13-methyltetradecanoyl, iso-C15) + hydrogenphosphate  (cytosol)
   Genes: SARI_RS11715 or SARI_RS05800
   MetaNetX MNXR28725

114. isopentadecanoyl-CDPdiacylglycerol-serine O-phosphatidyltransferase (PSSAI15), EC 2.7.8.8
   CDP-1,2-diisopentadecanoylglycerol (13-methyl-tetradecanoyl, iso-C15) + L-serine → CMP + proton + Phosphatidylserine (13-methyl-tetradecanoyl, iso-C15)  (cytosol)
   Genes: SARI_RS01260
   MetaNetX MNXR28686

115. isopentadecanoyl-phosphatidylserine decarboxylase (PSDI15), EC 4.1.1.65
   proton + Phosphatidylserine (13-methyl-tetradecanoyl, iso-C15) → Carbon dioxide + Phosphatidylethanolamine (13-methyl-tetradecanoyl, iso-C15)  (cytosol)
   Genes: SARI_RS15320
   MetaNetX MNXR28692

116. isohexadecanoyl-glycerol-3-phosphate O-acyltransferase (G3PATI16), EC 2.3.1.15
   Glycerol 3-phosphate + proton + fa6coa,Iso-C16:0 CoA Isohexadecanoyl-CoA → 1-isohexadecanoyl-sn-glycerol 3-phosphate (14-methyl-pentadecanoyl, iso-C16) + Coenzyme A  (cytosol)
   Genes: SARI_RS16095 or (SARI_RS20700 and SARI_RS08405)
   MetaNetX MNXR28667

117. isohexadecanoyl-1-acylglycerol-3-phosphate O-acyltransferase (ACOAAGPATI16), EC 2.3.1.51
   1-isohexadecanoyl-sn-glycerol 3-phosphate (14-methyl-pentadecanoyl, iso-C16) + fa6coa,Iso-C16:0 CoA Isohexadecanoyl-CoA → Coenzyme A + proton + 1,2-diisohexadecanoyl-sn-glycerol 3-phosphate (14-methyl-pentadecanoyl, iso-C16)  (cytosol)
   Genes: SARI_RS20855
   MetaNetX MNXR28676

118. isohexadecanoyl-phosphatidate cytidylyltransferase (DASYNI16), EC 2.7.7.41
   CTP + proton + 1,2-diisohexadecanoyl-sn-glycerol 3-phosphate (14-methyl-pentadecanoyl, iso-C16) → CDP-1,2-diisohexadecanoylglycerol (14-methyl-pentadecanoyl, iso-C16) + Diphosphate  (cytosol)
   Genes: SARI_RS12995
   MetaNetX MNXR80506

119. isohexadecanoyl-CDPdiacylglycerolsn-glycerol-3-phosphate 3-phosphatidyltransferase (PGSAI16), EC 2.7.8.5
   CDP-1,2-diisohexadecanoylglycerol (14-methyl-pentadecanoyl, iso-C16) + Glycerol 3-phosphate → CMP + proton + Phosphatidylglycerophosphate (14-methylpentadecanoyl, iso-C16)  (cytosol)
   Genes: SARI_RS04600 or SARI_RS06210
   MetaNetX MNXR28721

120. isohexadecanoyl-Phosphatidylglycerophosphate phosphohydrolase (PGPPI16), EC 3.1.3.27
   Water + Phosphatidylglycerophosphate (14-methylpentadecanoyl, iso-C16) → Phosphatidylglycerol (14-methylpentadecanoyl, iso-C16) + hydrogenphosphate  (cytosol)
   Genes: SARI_RS11715 or SARI_RS05800
   MetaNetX MNXR28727

121. isohexadecanoyl-CDPdiacylglycerol-serine O-phosphatidyltransferase (PSSAI16), EC 2.7.8.8
   CDP-1,2-diisohexadecanoylglycerol (14-methyl-pentadecanoyl, iso-C16) + L-serine → CMP + proton + Phosphatidylserine (14-methyl-pentadecanoyl, iso-C16)  (cytosol)
   Genes: SARI_RS01260
   MetaNetX MNXR28688

122. isohexadecanoyl-phosphatidylserine decarboxylase (PSDI16), EC 4.1.1.65
   proton + Phosphatidylserine (14-methyl-pentadecanoyl, iso-C16) → Carbon dioxide + Phosphatidylethanolamine (14-methyl-pentadecanoyl, iso-C16)  (cytosol)
   Genes: SARI_RS15320
   MetaNetX MNXR28694

123. isoheptadecanoyl-glycerol-3-phosphate O-acyltransferase (G3PATI17), EC 2.3.1.15
   Glycerol 3-phosphate + fa11coa, Iso-C17:0 CoA Isoheptadecanoyl-CoA → 1-isoheptadecanoyl-sn-glycerol 3-phosphate (15-methyl-hexadecanoyl, iso-C17) + Coenzyme A  (cytosol)
   Genes: SARI_RS16095 or (SARI_RS20700 and SARI_RS08405)
   MetaNetX MNXR28662

124. isoheptadecanoyl-1-acylglycerol-3-phosphate O-acyltransferase (ACOAAGPATI17), EC 2.3.1.51
   1-isoheptadecanoyl-sn-glycerol 3-phosphate (15-methyl-hexadecanoyl, iso-C17) + fa11coa, Iso-C17:0 CoA Isoheptadecanoyl-CoA → Coenzyme A + 1,2-diisoheptadecanoyl-sn-glycerol 3-phosphate (15-methyl-hexadecanoyl, iso-C17)  (cytosol)
   Genes: SARI_RS20855
   MetaNetX MNXR28672

125. isoheptadecanoyl-phosphatidate cytidylyltransferase (DASYNI17), EC 2.7.7.41
   CTP + proton + 1,2-diisoheptadecanoyl-sn-glycerol 3-phosphate (15-methyl-hexadecanoyl, iso-C17) → CDP-1,2-diisoheptadecanoylglycerol (15-methyl-hexadecanoyl, iso-C17) + Diphosphate  (cytosol)
   Genes: SARI_RS12995
   MetaNetX MNXR80501

126. isoheptadecanoyl-CDPdiacylglycerolsn-glycerol-3-phosphate 3-phosphatidyltransferase (PGSAI17), EC 2.7.8.5
   CDP-1,2-diisoheptadecanoylglycerol (15-methyl-hexadecanoyl, iso-C17) + Glycerol 3-phosphate → CMP + proton + Phosphatidylglycerophosphate (15-methyl-hexadecanoyl, iso-C17)  (cytosol)
   Genes: SARI_RS04600 or SARI_RS06210
   MetaNetX MNXR28716

127. isoheptadecanoyl-Phosphatidylglycerophosphate phosphohydrolase (PGPPI17), EC 3.1.3.27
   Water + Phosphatidylglycerophosphate (15-methyl-hexadecanoyl, iso-C17) → Phosphatidylglycerol (15-methyl-hexadecanoyl, iso-C17) + hydrogenphosphate  (cytosol)
   Genes: SARI_RS11715 or SARI_RS05800
   MetaNetX MNXR28722

128. isoheptadecanoyl-CDPdiacylglycerol-serine O-phosphatidyltransferase (PSSAI17), EC 2.7.8.8
   CDP-1,2-diisoheptadecanoylglycerol (15-methyl-hexadecanoyl, iso-C17) + L-serine → CMP + proton + Phosphatidylserine (15-methyl-hexadecanoyl, iso-C17)  (cytosol)
   Genes: SARI_RS01260
   MetaNetX MNXR28683

129. isoheptadecanoyl-phosphatidylserine decarboxylase (PSDI17), EC 4.1.1.65
   proton + Phosphatidylserine (15-methyl-hexadecanoyl, iso-C17) → Carbon dioxide + Phosphatidylethanolamine (15-methyl-hexadecanoyl, iso-C17)  (cytosol)
   Genes: SARI_RS15320
   MetaNetX MNXR28689

130. Glycerol-3-Phosphate Dehydrogenase (NAD) (G3PD1), EC 1.1.1.94
   Glycerol 3-phosphate + Nicotinamide adenine dinucleotide ⇌ Dihydroxyacetone phosphate + proton + Nicotinamide adenine dinucleotide - reduced  (cytosol)
   Genes: SARI_RS18430
   MetaNetX MNXR2438

131. Alkaline Phosphatase (ALKP), EC 3.1.3.1
   Dihydroxyacetone phosphate + Water → glycerone + hydrogenphosphate  (cytosol)
   Genes: SARI_RS23075
   MetaNetX MNXR662

132. glycerol-3-phosphate dehydrogenase (NADP) (G3PD2), EC 1.1.1.94
   Glycerol 3-phosphate + Nicotinamide adenine dinucleotide phosphate → Dihydroxyacetone phosphate + proton + Nicotinamide adenine dinucleotide phosphate - reduced  (cytosol)
   Genes: SARI_RS18430
   Rhea 11099; KEGG R00844; MetaNetX MNXR99877

133. glycerol-3-phosphate dehydrogenase (ubiquinone-8) (G3PD5), EC 1.1.99.5
   Glycerol 3-phosphate + Ubiquinone-8 → Dihydroxyacetone phosphate + Ubiquinol-8  (cytosol)
   Genes: SARI_RS19160 or (SARI_RS02880 and SARI_RS02875)
   MetaNetX MNXR69074

134. glycerol-3-phosphate dehydrogenase (menaquinone-8) (G3PD6), EC 1.1.99.5
   Glycerol 3-phosphate + Menaquinone 8 → Dihydroxyacetone phosphate + Menaquinol 8  (cytosol)
   Genes: SARI_RS19160 or (SARI_RS02880 and SARI_RS02875)
   MetaNetX MNXR26706

135. glycerol-3-phosphate dehydrogenase (demethylmenaquinone-8) (G3PD7), EC 1.1.99.5
   2-Demethylmenaquinone 8 + Glycerol 3-phosphate → 2-Demethylmenaquinol 8 + Dihydroxyacetone phosphate  (cytosol)
   Genes: SARI_RS19160 or (SARI_RS02880 and SARI_RS02875)
   MetaNetX MNXR69075

136. glycerol 3 phosphate dehydrogenase FAD irreversible (G3PD8i)
   Flavin adenine dinucleotide oxidized + Glycerol 3-phosphate → Dihydroxyacetone phosphate + Flavin adenine dinucleotide reduced  (cytosol)
   Genes: SARI_RS02875 or SARI_RS19160 or SARI_RS02880

137. Phosphatidylserine syntase (n-C14:0) (PSSA140), EC 2.7.8.8
   CDP-1,2-ditetradecanoylglycerol + L-serine → CMP + proton + phosphatidylserine (ditetradecanoyl, n-C14:0)  (cytosol)
   Genes: SARI_RS01260
   MetaNetX MNXR69813

138. Phosphatidylserine decarboxylase (n-C14:0) (PSD140), EC 4.1.1.65
   proton + phosphatidylserine (ditetradecanoyl, n-C14:0) → Carbon dioxide + phosphatidylethanolamine (ditetradecanoyl, n-C14:0)  (cytosol)
   Genes: SARI_RS15320
   MetaNetX MNXR69802

139. 6-carboxyhexanoate-CoA ligase (CHCOAL), EC 6.2.1.14
   ATP + Coenzyme A + Pimelate → AMP + Pimeloyl-CoA + Diphosphate  (cytosol)
   MetaNetX MNXR1141

140. diacylglycerol kinase (n-C12:0) (DAGK120), EC 2.7.1.107
   1,2-Diacyl-sn-glycerol (didodecanoyl, n-C12:0) + ATP → ADP + proton + 1,2-didodecanoyl-sn-glycerol 3-phosphate  (cytosol)
   Genes: SARI_RS16090
   MetaNetX MNXR94179

141. diacylglycerol kinase (n-C14:0) (DAGK140), EC 2.7.1.107
   1,2-Diacyl-sn-glycerol (ditetradecanoyl, n-C14:0) + ATP → ADP + proton + 1,2-ditetradecanoyl-sn-glycerol 3-phosphate  (cytosol)
   Genes: SARI_RS16090
   MetaNetX MNXR94180

142. diacylglycerol kinase (n-C14:1) (DAGK141), EC 2.7.1.107
   1,2-Diacyl-sn-glycerol (ditetradec-7-enoyl, n-C14:1) + ATP → ADP + proton + 1,2-ditetradec-7-enoyl-sn-glycerol 3-phosphate  (cytosol)
   Genes: SARI_RS16090
   MetaNetX MNXR94181

143. diacylglycerol kinase (n-C16:0) (DAGK160), EC 2.7.1.107
   1,2-Diacyl-sn-glycerol (dihexadecanoyl, n-C16:0) + ATP → ADP + proton + 1,2-dihexadecanoyl-sn-glycerol 3-phosphate  (cytosol)
   Genes: SARI_RS16090
   MetaNetX MNXR82117

144. diacylglycerol kinase (n-C16:1) (DAGK161), EC 2.7.1.107
   1,2-Diacyl-sn-glycerol (dihexadec-9-enoyl, n-C16:1) + ATP → ADP + proton + 1,2-dihexadec-9-enoyl-sn-glycerol 3-phosphate  (cytosol)
   Genes: SARI_RS16090
   MetaNetX MNXR94182

145. diacylglycerol kinase (n-C18:0) (DAGK180), EC 2.7.1.107
   1,2-Diacyl-sn-glycerol (dioctadecanoyl, n-C18:0) + ATP → ADP + proton + 1,2-dioctadecanoyl-sn-glycerol 3-phosphate  (cytosol)
   Genes: SARI_RS16090
   MetaNetX MNXR94183

146. diacylglycerol kinase (n-C18:1) (DAGK181), EC 2.7.1.107
   1,2-Diacyl-sn-glycerol (dioctadec-11-enoyl, n-C18:1) + ATP → ADP + proton + 1,2-dioctadec-11-enoyl-sn-glycerol 3-phosphate  (cytosol)
   Genes: SARI_RS16090
   MetaNetX MNXR94184

147. Glycerophosphodiester Phosphodiesterase (Glycerophosphocholine) (GPDDA1), EC 3.1.4.2, 3.1.4.46
   sn-Glycero-3-phosphocholine + Water → Choline + Glycerol 3-phosphate + proton  (cytosol)
   Genes: SARI_RS19090 or SARI_RS02890
   Rhea 16064; KEGG R01030; MetaNetX MNXR100410

148. anteisoheptadecanoyl-Diacylglycerol kinase (IAHDGK), EC 2.7.1.107
   1,2-Dianteisoheptadecanoyl-sn-glycerol + ATP → ADP + proton + 1,2-dianteisoheptadecanoyl-sn-glycerol 3-phosphate (14-methyl-hexadecanoyl, anteiso-C17)  (cytosol)
   Genes: SARI_RS16090
   MetaNetX MNXR28711

149. anteisopentadecanoyl-Diacylglycerol kinase (IAPDGK), EC 2.7.1.107
   1,2-Dianteisopentadecanoyl-sn-glycerol + ATP → ADP + proton + 1,2-dianteisopentadecanoyl-sn-glycerol 3-phosphate (12-methyl-tetradecanoyl, anteiso-C15)  (cytosol)
   Genes: SARI_RS16090
   MetaNetX MNXR28714

150. isoheptadecanoyl-Diacylglycerol kinase (IHDGK), EC 2.7.1.107
   1,2-Diisoheptadecanoyl-sn-glycerol + ATP → ADP + proton + 1,2-diisoheptadecanoyl-sn-glycerol 3-phosphate (15-methyl-hexadecanoyl, iso-C17)  (cytosol)
   Genes: SARI_RS16090
   MetaNetX MNXR28710

151. isohexadecanoyl-Diacylglycerol kinase (IHXDGK), EC 2.7.1.107
   1,2-Diisohexadecanoyl-sn-glycerol + ATP → ADP + proton + 1,2-diisohexadecanoyl-sn-glycerol 3-phosphate (14-methyl-pentadecanoyl, iso-C16)  (cytosol)
   Genes: SARI_RS16090
   MetaNetX MNXR28715

152. isopentadecanoyl-Diacylglycerol kinase (IPDGK), EC 2.7.1.107
   1,2-Diisopentadecanoyl-sn-glycerol + ATP → ADP + proton + 1,2-diisopentadecanoyl-sn-glycerol 3-phosphate (13-methyl-tetradecanoyl, iso-C15)  (cytosol)
   Genes: SARI_RS16090
   MetaNetX MNXR28713

153. isotetradecanoyl-Diacylglycerol kinase (ITDGK), EC 2.7.1.107
   1,2-Diisotetradecanoyl-sn-glycerol + ATP → ADP + proton + 1,2-diisotetradecanoyl-sn-glycerol 3-phosphate (12-methyl-tridecanoyl, iso-C14)  (cytosol)
   Genes: SARI_RS16090
   MetaNetX MNXR28712

154. Lysophospholipase L1 (2-acylglycerophosphoethanolamine, n-C12:0) (LPLIPAL1E120), EC 3.1.1.5
   1-Acyl-sn-glycero-3-phosphoethanolamine (n-C12:0) + Water → laurate + sn-Glycero-3-phosphoethanolamine + proton  (cytosol)
   Genes: SARI_RS17250
   MetaNetX MNXR94194

155. Glycerophosphodiester phosphodiesterase (Glycerophosphoethanolamine) (GPDDA2), EC 3.1.4.46
   sn-Glycero-3-phosphoethanolamine + Water → Ethanolamine + Glycerol 3-phosphate + proton  (cytosol)
   Genes: SARI_RS19090 or SARI_RS02890
   MetaNetX MNXR2803

156. Lysophospholipase L1 (2-acylglycerophosphoethanolamine, n-C14:0) (LPLIPAL1E140), EC 3.1.1.5
   1-Acyl-sn-glycero-3-phosphoethanolamine (n-C14:0) + Water → sn-Glycero-3-phosphoethanolamine + proton + tetradecanoate (n-C14:0)  (cytosol)
   Genes: SARI_RS17250
   MetaNetX MNXR3277

157. Lysophospholipase L1 (2-acylglycerophosphoethanolamine, n-C14:1) (LPLIPAL1E141), EC 3.1.1.5
   1-Acyl-sn-glycero-3-phosphoethanolamine (n-C14:1) + Water → sn-Glycero-3-phosphoethanolamine + proton + tetradecenoate (n-C14:1)  (cytosol)
   Genes: SARI_RS17250
   MetaNetX MNXR94195

158. Lysophospholipase L1 (2-acylglycerophosphoethanolamine, n-C16:0) (LPLIPAL1E160), EC 3.1.1.5
   1-Acyl-sn-glycero-3-phosphoethanolamine (n-C16:0) + Water → sn-Glycero-3-phosphoethanolamine + proton + Hexadecanoate (n-C16:0)  (cytosol)
   Genes: SARI_RS17250
   MetaNetX MNXR3279

159. Lysophospholipase L1 (2-acylglycerophosphoethanolamine, n-C16:1) (LPLIPAL1E161), EC 3.1.1.5
   1-Acyl-sn-glycero-3-phosphoethanolamine (n-C16:1) + Water → sn-Glycero-3-phosphoethanolamine + proton + Hexadecenoate (n-C16:1)  (cytosol)
   Genes: SARI_RS17250
   MetaNetX MNXR94196

160. Lysophospholipase L1 (2-acylglycerophosphoethanolamine, n-C18:0) (LPLIPAL1E180), EC 3.1.1.5
   1-Acyl-sn-glycero-3-phosphoethanolamine (n-C18:0) + Water → sn-Glycero-3-phosphoethanolamine + proton + octadecanoate (n-C18:0)  (cytosol)
   Genes: SARI_RS17250
   MetaNetX MNXR80382

161. Lysophospholipase L1 (2-acylglycerophosphoethanolamine, n-C18:1) (LPLIPAL1E181), EC 3.1.1.5
   1-Acyl-sn-glycero-3-phosphoethanolamine (n-C18:1) + Water → sn-Glycero-3-phosphoethanolamine + proton + octadecenoate (n-C18:1)  (cytosol)
   Genes: SARI_RS17250
   MetaNetX MNXR80383

162. Lysophospholipase L1 (2-acylglycerophosphoglycerol, n-C12:0) (LPLIPAL1G120), EC 3.1.1.5
   1-Acyl-sn-glycero-3-phosphoglycerol (n-C12:0) + Water → laurate + Glycerophosphoglycerol + proton  (cytosol)
   Genes: SARI_RS17250
   MetaNetX MNXR94197

163. Glycerophosphodiester phosphodiesterase (Glycerophosphoglycerol) (GPDDA4), EC 3.1.4.46
   Glycerophosphoglycerol + Water → Glycerol 3-phosphate + Glycerol + proton  (cytosol)
   Genes: SARI_RS19090 or SARI_RS02890
   MetaNetX MNXR69183

164. Lysophospholipase L1 (2-acylglycerophosphoglycerol, n-C14:0) (LPLIPAL1G140), EC 3.1.1.5
   1-Acyl-sn-glycero-3-phosphoglycerol (n-C14:0) + Water → Glycerophosphoglycerol + proton + tetradecanoate (n-C14:0)  (cytosol)
   Genes: SARI_RS17250
   MetaNetX MNXR94198

165. Lysophospholipase L1 (2-acylglycerophosphoglycerol, n-C14:1) (LPLIPAL1G141), EC 3.1.1.5
   1-Acyl-sn-glycero-3-phosphoglycerol (n-C14:1) + Water → Glycerophosphoglycerol + proton + tetradecenoate (n-C14:1)  (cytosol)
   Genes: SARI_RS17250
   MetaNetX MNXR94199

166. Lysophospholipase L1 (2-acylglycerophosphoglycerol, n-C16:0) (LPLIPAL1G160), EC 3.1.1.5
   1-Acyl-sn-glycero-3-phosphoglycerol (n-C16:0) + Water → Glycerophosphoglycerol + proton + Hexadecanoate (n-C16:0)  (cytosol)
   Genes: SARI_RS17250
   MetaNetX MNXR94200

167. Lysophospholipase L1 (2-acylglycerophosphoglycerol, n-C16:1) (LPLIPAL1G161), EC 3.1.1.5
   1-Acyl-sn-glycero-3-phosphoglycerol (n-C16:1) + Water → Glycerophosphoglycerol + proton + Hexadecenoate (n-C16:1)  (cytosol)
   Genes: SARI_RS17250
   MetaNetX MNXR94201

168. Lysophospholipase L1 (2-acylglycerophosphoglycerol, n-C18:0) (LPLIPAL1G180), EC 3.1.1.5
   1-Acyl-sn-glycero-3-phosphoglycerol (n-C18:0) + Water → Glycerophosphoglycerol + proton + octadecanoate (n-C18:0)  (cytosol)
   Genes: SARI_RS17250
   MetaNetX MNXR94202

169. Lysophospholipase L1 (2-acylglycerophosphoglycerol, n-C18:1) (LPLIPAL1G181), EC 3.1.1.5
   1-Acyl-sn-glycero-3-phosphoglycerol (n-C18:1) + Water → Glycerophosphoglycerol + proton + octadecenoate (n-C18:1)  (cytosol)
   Genes: SARI_RS17250
   MetaNetX MNXR69346

170. Lysophospholipase L2 (2-acylglycerophosphotidate, n-C12:0) (LPLIPAL2A120), EC 3.1.1.5
   2-dodecanoyl-sn-glycerol 3-phosphate + Water → laurate + Glycerol 3-phosphate + 2 proton  (cytosol)
   Genes: SARI_RS17250
   MetaNetX MNXR69347

171. Lysophospholipase L2 (2-acylglycerophosphotidate, n-C14:0) (LPLIPAL2A140), EC 3.1.1.5
   2-tetradecanoyl-sn-glycerol 3-phosphate + Water → Glycerol 3-phosphate + 2 proton + tetradecanoate (n-C14:0)  (cytosol)
   Genes: SARI_RS17250
   MetaNetX MNXR69348

172. Lysophospholipase L2 (2-acylglycerophosphotidate, n-C14:1) (LPLIPAL2A141), EC 3.1.1.5
   2-tetradec-7-enoyl-sn-glycerol 3-phosphate + Water → Glycerol 3-phosphate + 2 proton + tetradecenoate (n-C14:1)  (cytosol)
   Genes: SARI_RS17250
   MetaNetX MNXR69349

173. Lysophospholipase L2 (2-acylglycerophosphotidate, n-C16:0) (LPLIPAL2A160), EC 3.1.1.5
   2-hexadecanoyl-sn-glycerol 3-phosphate + Water → Glycerol 3-phosphate + 2 proton + Hexadecanoate (n-C16:0)  (cytosol)
   Genes: SARI_RS17250
   MetaNetX MNXR83224

174. Lysophospholipase L2 (2-acylglycerophosphotidate, n-C16:1) (LPLIPAL2A161), EC 3.1.1.5
   2-hexadec-9-enoyl-sn-glycerol 3-phosphate + Water → Glycerol 3-phosphate + 2 proton + Hexadecenoate (n-C16:1)  (cytosol)
   Genes: SARI_RS17250
   MetaNetX MNXR80385

175. Lysophospholipase L2 (2-acylglycerophosphotidate, n-C18:0) (LPLIPAL2A180), EC 3.1.1.5
   2-octadecanoyl-sn-glycerol 3-phosphate + Water → Glycerol 3-phosphate + 2 proton + octadecanoate (n-C18:0)  (cytosol)
   Genes: SARI_RS17250
   MetaNetX MNXR83225

176. Lysophospholipase L2 (2-acylglycerophosphotidate, n-C18:1) (LPLIPAL2A181), EC 3.1.1.5
   2-octadec-11-enoyl-sn-glycerol 3-phosphate + Water → Glycerol 3-phosphate + 2 proton + octadecenoate (n-C18:1)  (cytosol)
   Genes: SARI_RS17250
   MetaNetX MNXR69352

177. Lysophospholipase L2 (2-acylglycerophosphoethanolamine, n-C12:0) (LPLIPAL2E120), EC 3.1.1.5
   2-Acyl-sn-glycero-3-phosphoethanolamine (n-C12:0) + Water → laurate + sn-Glycero-3-phosphoethanolamine + proton  (cytosol)
   Genes: SARI_RS17250
   MetaNetX MNXR94217

178. Lysophospholipase L2 (2-acylglycerophosphoethanolamine, n-C14:0) (LPLIPAL2E140), EC 3.1.1.5
   2-Acyl-sn-glycero-3-phosphoethanolamine (n-C14:0) + Water → sn-Glycero-3-phosphoethanolamine + proton + tetradecanoate (n-C14:0)  (cytosol)
   Genes: SARI_RS17250
   MetaNetX MNXR3312

179. Lysophospholipase L2 (2-acylglycerophosphoethanolamine, n-C14:1) (LPLIPAL2E141), EC 3.1.1.5
   2-Acyl-sn-glycero-3-phosphoethanolamine (n-C14:1) + Water → sn-Glycero-3-phosphoethanolamine + proton + tetradecenoate (n-C14:1)  (cytosol)
   Genes: SARI_RS17250
   MetaNetX MNXR94218

180. Lysophospholipase L2 (2-acylglycerophosphoethanolamine, n-C16:0) (LPLIPAL2E160), EC 3.1.1.5
   2-Acyl-sn-glycero-3-phosphoethanolamine (n-C16:0) + Water → sn-Glycero-3-phosphoethanolamine + proton + Hexadecanoate (n-C16:0)  (cytosol)
   Genes: SARI_RS17250
   MetaNetX MNXR69370

181. Lysophospholipase L2 (2-acylglycerophosphoethanolamine, n-C16:1) (LPLIPAL2E161), EC 3.1.1.5
   2-Acyl-sn-glycero-3-phosphoethanolamine (n-C16:1) + Water → sn-Glycero-3-phosphoethanolamine + proton + Hexadecenoate (n-C16:1)  (cytosol)
   Genes: SARI_RS17250
   MetaNetX MNXR94219

182. Lysophospholipase L2 (2-acylglycerophosphoethanolamine, n-C18:0) (LPLIPAL2E180), EC 3.1.1.5
   2-Acyl-sn-glycero-3-phosphoethanolamine (n-C18:0) + Water → sn-Glycero-3-phosphoethanolamine + proton + octadecanoate (n-C18:0)  (cytosol)
   Genes: SARI_RS17250
   MetaNetX MNXR69371

183. Lysophospholipase L2 (2-acylglycerophosphoethanolamine, n-C18:1) (LPLIPAL2E181), EC 3.1.1.5
   2-Acyl-sn-glycero-3-phosphoethanolamine (n-C18:1) + Water → sn-Glycero-3-phosphoethanolamine + proton + octadecenoate (n-C18:1)  (cytosol)
   Genes: SARI_RS17250
   MetaNetX MNXR94220

184. Lysophospholipase L2 (2-acylglycerophosphoglycerol, n-C12:0) (LPLIPAL2G120), EC 3.1.1.5
   2-Acyl-sn-glycero-3-phosphoglycerol (n-C12:0) + Water → laurate + Glycerophosphoglycerol + proton  (cytosol)
   Genes: SARI_RS17250
   MetaNetX MNXR94221

185. Lysophospholipase L2 (2-acylglycerophosphoglycerol, n-C14:0) (LPLIPAL2G140), EC 3.1.1.5
   2-Acyl-sn-glycero-3-phosphoglycerol (n-C14:0) + Water → Glycerophosphoglycerol + proton + tetradecanoate (n-C14:0)  (cytosol)
   Genes: SARI_RS17250
   MetaNetX MNXR94222

186. Lysophospholipase L2 (2-acylglycerophosphoglycerol, n-C14:1) (LPLIPAL2G141), EC 3.1.1.5
   2-Acyl-sn-glycero-3-phosphoglycerol (n-C14:1) + Water → Glycerophosphoglycerol + proton + tetradecenoate (n-C14:1)  (cytosol)
   Genes: SARI_RS17250
   MetaNetX MNXR94223

187. Lysophospholipase L2 (2-acylglycerophosphoglycerol, n-C16:0) (LPLIPAL2G160), EC 3.1.1.5
   2-Acyl-sn-glycero-3-phosphoglycerol (n-C16:0) + Water → Glycerophosphoglycerol + proton + Hexadecanoate (n-C16:0)  (cytosol)
   Genes: SARI_RS17250
   MetaNetX MNXR94224

188. Lysophospholipase L2 (2-acylglycerophosphoglycerol, n-C16:1) (LPLIPAL2G161), EC 3.1.1.5
   2-Acyl-sn-glycero-3-phosphoglycerol (n-C16:1) + Water → Glycerophosphoglycerol + proton + Hexadecenoate (n-C16:1)  (cytosol)
   Genes: SARI_RS17250
   MetaNetX MNXR94225

189. Lysophospholipase L2 (2-acylglycerophosphoglycerol, n-C18:0) (LPLIPAL2G180), EC 3.1.1.5
   2-Acyl-sn-glycero-3-phosphoglycerol (n-C18:0) + Water → Glycerophosphoglycerol + proton + octadecanoate (n-C18:0)  (cytosol)
   Genes: SARI_RS17250
   MetaNetX MNXR94226

190. Lysophospholipase L2 (2-acylglycerophosphoglycerol, n-C18:1) (LPLIPAL2G181), EC 3.1.1.5
   2-Acyl-sn-glycero-3-phosphoglycerol (n-C18:1) + Water → Glycerophosphoglycerol + proton + octadecenoate (n-C18:1)  (cytosol)
   Genes: SARI_RS17250
   MetaNetX MNXR94227